AAA028I14_SEED_model (celawson87/reverseEcology): Fatty acid biosynthesis
Organism: an organism or community that the file does not name
14 reactions and 2 genes.
The model file names no subsystems; reactions are grouped by the subsystem or pathway that their identifiers have in BiGG, VMH, KEGG or MetaCyc, so a group may be only a fragment of its pathway.

1. Hexadecanoyl-[acyl-carrier protein]:malonyl-CoA, EC 1.3.1.9
   H+ + NADH + (2E)-Hexadecenoyl-[acp] -> hexadecanoyl-acp + NAD  (cytosol_0)
   Genes: AAA028I14_CDS_349

2. (3R)-3-Hydroxyoctanoyl-[acyl-carrier-protein]:NADP+ oxidoreductase, EC 2.3.1.86
   (R)-3-Hydroxyoctanoyl-[acyl-carrier protein] + NADP <-> H+ + 3-oxooctanoyl-acp + NADPH  (cytosol_0)
   Genes: AAA028I14_CDS_348

3. (3R)-3-Hydroxytetradecanoyl-[acyl-carrier-protein]:NADP+, EC 2.3.1.86
   HMA + NADP <-> H+ + 3-oxotetradecanoyl-acp + NADPH  (cytosol_0)
   Genes: AAA028I14_CDS_348

4. Dodecanoyl-[acyl-carrier protein]:malonyl-CoA, EC 1.3.1.9
   H+ + (2E)-Dodecenoyl-[acp] + NADH -> Dodecanoyl-ACP + NAD  (cytosol_0)
   Genes: AAA028I14_CDS_349

5. Butyryl-[acyl-carrier protein]:malonyl-CoA, EC 1.3.1.9
   H+ + NADH + But-2-enoyl-[acyl-carrier protein] -> Butyryl-ACP + NAD  (cytosol_0)
   Genes: AAA028I14_CDS_349

6. (3R)-3-Hydroxyhexanoyl-[acyl-carrier-protein]:NADP+ oxidoreductase, EC 2.3.1.86
   NADP + D-3-Hydroxyhexanoyl-[acp] <-> H+ + 3-Oxohexanoyl-[acp] + NADPH  (cytosol_0)
   Genes: AAA028I14_CDS_348

7. (3R)-3-Hydroxydodecanoyl-[acyl-carrier-protein]:NADP+ oxidoreductase, EC 2.3.1.86
   NADP + D-3-Hydroxydodecanoyl-[acp] <-> 3-oxododecanoyl-acp + H+ + NADPH  (cytosol_0)
   Genes: AAA028I14_CDS_348

8. (3R)-3-Hydroxypalmitoyl-[acyl-carrier-protein]:NADP+ oxidoreductase, EC 2.3.1.86
   R-3-hydroxypalmitoyl-acyl-carrierprotein- + NADP <-> 3-oxohexadecanoyl-acp + H+ + NADPH  (cytosol_0)
   Genes: AAA028I14_CDS_348

9. Octanoyl-[acyl-carrier protein]:malonyl-CoA, EC 1.3.1.9
   (2E)-Octenoyl-[acp] + H+ + NADH -> Octanoyl-ACP + NAD  (cytosol_0)
   Genes: AAA028I14_CDS_349

10. Tetradecanoyl-[acyl-carrier protein]:malonyl-CoA, EC 1.3.1.9
   H+ + (2E)-Tetradecenoyl-[acp] + NADH -> NAD + Myristoyl-ACP  (cytosol_0)
   Genes: AAA028I14_CDS_349

11. Hexanoyl-[acyl-carrier protein]:malonyl-CoA, EC 1.3.1.9
   H+ + NADH + (2E)-Hexenoyl-[acp] -> Hexanoyl-ACP + NAD  (cytosol_0)
   Genes: AAA028I14_CDS_349

12. (3R)-3-Hydroxybutanoyl-[acyl-carrier protein]:NADP+ oxidoreductase, EC 2.3.1.86
   NADP + (R)-3-Hydroxybutanoyl-[acyl-carrier protein] <-> H+ + Acetoacetyl-ACP + NADPH  (cytosol_0)
   Genes: AAA028I14_CDS_348

13. (3R)-3-Hydroxydecanoyl-[acyl-carrier-protein]:NADP+ oxidoreductase, EC 2.3.1.86
   (R)-3-Hydroxydecanoyl-[acyl-carrier protein] + NADP <-> H+ + 3-oxodecanoyl-acp + NADPH  (cytosol_0)
   Genes: AAA028I14_CDS_348

14. Decanoyl-[acyl-carrier protein]:malonyl-CoA, EC 1.3.1.9
   (2E)-Decenoyl-[acp] + H+ + NADH -> Decanoyl-ACP + NAD  (cytosol_0)
   Genes: AAA028I14_CDS_349

Genes: AAA028I14_CDS_349, AAA028I14_CDS_348